Path2Models BMID000000142000: Tetracycline biosynthesis
Organism: Lactobacillus ruminis (strain ATCC 27782 / RF3)
1 reaction and 4 genes.
The model assigns no subsystems; reactions are grouped by the KEGG pathway of their KEGG reaction, so a group may be only a fragment of its pathway. Arrows are two-way because the pipeline did not curate directions.

- H(+) + malonyl-CoA(5-) + ADP + phosphate ⇌ acetyl-CoA(4-) + ATP + bicarbonate in the intracellular. Acetyl-CoA:carbon-dioxide ligase (ADP-forming) (EC 6.4.1.2), encoded by accA or accD or accC or accB. KEGG R00742.

Genes: accA, accD, accC, accB